# Biosynthesis of nucleotide sugars - Candidatus Enterococcus mangumiae DIV1094
KEGG pathway emd01250
Organism: Candidatus Enterococcus mangumiae DIV1094 (Prokaryotes > Bacteria > Bacilli > Lactobacillales)
Derived from the reference map by orthology, which does not show that the pathway is active here.
Only part of this genome's gene assignments is listed here.
Class: Pathway map

[Reactions]
D-Glucose 1-phosphate => UDP-glucose. UTP + D-Glucose 1-phosphate <=> Diphosphate + UDP-glucose (R00289, EC 2.7.7.9). Catalysed by UTP--glucose-1-phosphate uridylyltransferase: DOK79_001918.
